iJL846 (Fxe/biomodels): Transport (part 1 of 2)
Organism: an organism or community that the file does not name
235 reactions and 262 genes.
The model file names no subsystems; reactions are grouped by the subsystem or pathway that their identifiers have in BiGG, VMH, KEGG or MetaCyc, so a group may be only a fragment of its pathway.

reaction | equation | compartment | EC | gene rule | PMID
RNX_LC2W97: proton-exporting ATPase | ADP + 4 H+ [extracellular space] + Phosphate -> ATP + 3 H+ + H2O | several | - | LC2W_0106 and (LC2W_1329 and LC2W_1331 and LC2W_1335 and LC2W_1334 and LC2W_1333 and LC2W_1332 and LC2W_1330 and LC2W_1328) | -
RNX_LC2W101: L cysteine transport in via proton symport | cys-L [extracellular space] + H+ [extracellular space] -> cys-L + H+ | several | - | - | -
RNX_LC2W889: L-cysteine export via ABC system (cytoplasm to periplasm) | ATP + cys-L + H2O -> ADP + cys-L [periplasm] + H+ + Phosphate | several | - | LC2W_0479 and LC2W_0027 | -
RNX_LC2W890: L-cysteine uptake via ABC system (periplasm) | ATP + cys-L [periplasm] + H2O -> ADP + cys-L + H+ + Phosphate | several | - | - | -
RNX_LC2W449: 2 oxobutanoyl coa phosphotransacetylation | 2-Methylbutanoyl-CoA + Phosphate -> 2mb [periplasm] + Coenzyme A | several | - | LC2W_1150 | -
RNX_LC2W448: 2 methylbutanoyl p acyl kinase | 2mb [periplasm] + ADP -> 2 methyl butanoic acid + ATP | several | - | LC2W_2321 or LC2W_0150 | -
RNX_LC2W465: 2 methylbutanoic acid transport H symport | 2 methyl butanoic acid + H+ <-> 2 methyl butanoic acid [extracellular space] + H+ [extracellular space] | several | - | - | -
RNX_LC2W450: isovaleryl coa phosphotransacetylation | Isovaleryl-CoA + Phosphate -> Coenzyme A + iv [periplasm] | several | - | LC2W_1150 | -
RNX_LC2W451: isovaleryl p acyl kinase | ADP + iv [periplasm] -> 3 methylbutanoic acid + ATP | several | - | LC2W_2321 or LC2W_0150 | -
RNX_LC2W733: 3 methylbutanoic acid transport H symport | 3 methylbutanoic acid + H+ <-> 3 methylbutanoic acid [extracellular space] + H+ [extracellular space] | several | - | - | -
RNX_LC2W469: cytochrome oxidase bd menaquinol-8: 2 protons | 2 H+ + Menaquinol 8 + 0.5 O2 -> H2O + 2 H+ [extracellular space] + Menaquinone 8 | several | - | (LC2W_0016 or LC2W_2360) or (LC2W_2359 or LC2W_0017) | -
RNX_LC2W470: cytochrome oxidase bd (menaquinol-8: 2 protons) (periplasm) | 2 H+ + Menaquinol 8 + 0.5 O2 -> H2O + 2 H+ [periplasm] + Menaquinone 8 | several | - | (LC2W_0016 or LC2W_2360) or (LC2W_2359 or LC2W_0017) | -
RNX_LC2W529: isobutyryl phosphotransacetylase | Isobutyryl-CoA + Phosphate -> Coenzyme A + ib [periplasm] | several | - | LC2W_1150 | -
RNX_LC2W530: isobutyryl p acyl kinase | ADP + ib [periplasm] -> 2 methylpropanoic acid + ATP | several | - | LC2W_2321 or LC2W_0150 | -
RNX_LC2W713: 2 methylpropanoic acid transport H symport | 2 methylpropanoic acid + H+ <-> 2 methylpropanoic acid [extracellular space] + H+ [extracellular space] | several | - | - | -
RNX_LC2W701: 2 hydroxy 3 methylpentanoate transport | 2 hydroxy 3 methyl pentanoate + H+ -> 2 hydroxy 3 methyl pentanoate [extracellular space] + H+ [extracellular space] | several | - | - | -
RNX_LC2W702: L-methionine S-oxide transport via ABC system | ATP + H2O + L Methionine S oxide C5H11NO3S [extracellular space] -> ADP + H+ + L Methionine S oxide + Phosphate | several | - | - | -
RNX_LC2W703: 2 hydroxy 3 methylbutanoate transport | 2 hydroxy 3 methyl butanoate + H+ -> 2 hydroxy 3 methyl butanoate [extracellular space] + H+ [extracellular space] | several | - | - | -
RNX_LC2W704: Mercury (Hg+2) ABC transporter (periplasm) | ATP + H2O + Mercury charged 2 -> ADP + H+ + Mercury charged 2 Hg [periplasm] + Phosphate | several | - | LC2W_0104 | -
RNX_LC2W705: mercury (Hg+2) transport out via proton antiport (periplasm) | H+ [periplasm] + Mercury charged 2 -> H+ + Mercury charged 2 Hg [periplasm] | several | - | LC2W_2151 | -
RNX_LC2W706: Cadmium (Cd+2) ABC transporter (periplasm) | ATP + Cadmium + H2O -> ADP + Cadmium [periplasm] + H+ + Phosphate | several | - | LC2W_0104 | -
RNX_LC2W707: cadmium (Cd+2) transport out via proton antiport (periplasm) | Cadmium + H+ [periplasm] -> Cadmium [periplasm] + H+ | several | - | LC2W_2743 or LC2W_2151 | -
RNX_LC2W708: Arsenate transporter | Arsenate AsHO4 -> Arsenate AsHO4 [extracellular space] | several | - | LC2W_0661 | -
RNX_LC2W709: L-tryptophan transport (ABC) | H+ [extracellular space] + trp-L [extracellular space] <-> H+ + trp-L | several | - | - | -
RNX_LC2W710: L-Phenylalanine transport via ABC system | ATP + H2O + phe-L [extracellular space] -> ADP + H+ + phe-L + Phosphate | several | - | LC2W_0257 and LC2W_0256 and LC2W_0254 and LC2W_0253 | -
RNX_LC2W711: 2 methylbutanal transport | 2mbal <-> 2mbal [extracellular space] | several | - | - | -
RNX_LC2W714: CO2 transport via diffusion (extracellular to periplasm) | CO2 [extracellular space] <-> CO2 [periplasm] | several | - | - | -
RNX_LC2W715: CO2 transporter via diffusion (periplasm) | CO2 [periplasm] <-> CO2 | several | - | - | -
RNX_LC2W716: trehalose transport via diffusion (extracellular to periplasm) | Trehalose [extracellular space] <-> Trehalose [periplasm] | several | - | - | -
RNX_LC2W870: trehalose transport via PEP:Pyr PTS (periplasm) | Phosphoenolpyruvate + Trehalose [periplasm] -> Pyruvate + Alpha,alpha'-Trehalose 6-phosphate | several | - | LC2W_2890 and LC2W_1936 and LC2W_1935 and LC2W_2245 | -
RNX_LC2W832: pyruvate reversible transport via proton symport | H+ [extracellular space] + Pyruvate [extracellular space] <-> H+ + Pyruvate | several | - | - | -
RNX_LC2W717: lactose transport inout via proton symport | H+ [extracellular space] + Lactose C12H22O11 [extracellular space] <-> H+ + Lactose | several | - | - | -
RNX_LC2W718: Galactitol transport via diffusion (extracellular to periplasm) | Galactitol [extracellular space] <-> Galactitol [periplasm] | several | - | - | -
RNX_LC2W846: Galactitol transport via PEP:Pyr PTS (periplasm) | Galactitol [periplasm] + Phosphoenolpyruvate -> Galactitol 1-phosphate + Pyruvate | several | - | LC2W_2952 and LC2W_2951 and (LC2W_2950 or LC2W_2837 or LC2W_0744) and LC2W_1936 and LC2W_1935 | -
RNX_LC2W719: D-fructose transport via diffusion (extracellular to periplasm) | D-Fructose [extracellular space] <-> D-Fructose [periplasm] | several | - | - | -
RNX_LC2W867: Fructose transport via PEP:Pyr PTS (f6p generating) (periplasm) | D-Fructose [periplasm] + Phosphoenolpyruvate -> D-Fructose 6-phosphate + Pyruvate | several | - | LC2W_3040 and LC2W_3039 and LC2W_3038 and LC2W_1936 and LC2W_1935 | -
RNX_LC2W879: D-fructose transport via PEP:Pyr PTS (periplasm) | D-Fructose [periplasm] + Phosphoenolpyruvate -> D-Fructose 1-phosphate + Pyruvate | several | - | LC2W_0394 and LC2W_0450 and LC2W_1936 and LC2W_1935 | -
RNX_LC2W720: deoxyribose transport in via proton symporter | Deoxyribose C5H10O4 [extracellular space] + H+ [extracellular space] <-> Deoxyribose + H+ | several | - | - | -
RNX_LC2W721: arginine/orn-Lithine antiporter (periplasm) | arg-L [periplasm] + orn-L <-> arg-L + orn-L [periplasm] | several | - | LC2W_0915 | -
RNX_LC2W722: D-sorbitol transport via diffusion (extracellular to periplasm) | sbt-D [extracellular space] <-> sbt-D [periplasm] | several | - | - | -
RNX_LC2W874: D-sorbitol transport via PEP:Pyr PTS (periplasm) | Phosphoenolpyruvate + sbt-D [periplasm] -> Pyruvate + D-Sorbitol 6-phosphate | several | - | LC2W_1936 and LC2W_1935 and LC2W_2906 and LC2W_2904 and LC2W_2905 | -
RNX_LC2W723: mannitol transport via diffusion (extracellular to periplasm) | D-Mannitol [extracellular space] <-> D-Mannitol [periplasm] | several | - | - | -
RNX_LC2W864: mannitol transport via PEP:Pyr PTS (periplasm) | D-Mannitol [periplasm] + Phosphoenolpyruvate -> D-Mannitol 1-phosphate + Pyruvate | several | - | (LC2W_3105 or LC2W_0450 or LC2W_3107) and LC2W_1936 and LC2W_1935 | -
RNX_LC2W724: D-methionine transport via diffusion (extracellular to periplasm) | met-D [extracellular space] <-> met-D [periplasm] | several | - | - | -
RNX_LC2W875: D-methionine transport via ABC system (periplasm) | ATP + H2O + met-D [periplasm] -> ADP + H+ + met-D + Phosphate | several | - | LC2W_1347 and LC2W_1439 and LC2W_1345 | -
RNX_LC2W826: D-methionine transport via diffusion | met-D [extracellular space] <-> met-D | several | - | LC2W_0433 | -
RNX_LC2W725: melibiose transport via diffusion (extracellular to periplasm) | Melibiose C12H22O11 [extracellular space] <-> Melibiose C12H22O11 [periplasm] | several | - | - | -
RNX_LC2W860: melibiose transport in via symport (periplasm) | H+ [periplasm] + Melibiose C12H22O11 [periplasm] -> H+ + Melibiose | several | - | LC2W_0643 or LC2W_1994 | -
RNX_LC2W726: D-mannose transport via diffusion (extracellular to periplasm) | D-Mannose [extracellular space] <-> D-Mannose [periplasm] | several | - | - | -
RNX_LC2W868: D-mannose transport via PEP:Pyr PTS (periplasm) | D-Mannose [periplasm] + Phosphoenolpyruvate -> D-Mannose 6-phosphate + Pyruvate | several | - | LC2W_3040 and LC2W_3039 and LC2W_3038 and LC2W_1936 and LC2W_1935 | -
RNX_LC2W727: potassium transport via diffusion (extracellular to periplasm) | k [extracellular space] <-> k [periplasm] | several | - | - | -
RNX_LC2W848: potassium transport in via proton symport (periplasm) | H+ [periplasm] + k [periplasm] -> H+ + k | several | - | LC2W_2502 | -
RNX_LC2W813: potassium transport | k [extracellular space] <-> k | several | - | LC2W_2502 | -
RNX_LC2W828: Sodium/sulphate symporter | k [extracellular space] + Sulfate [extracellular space] <-> k + Sulfate | several | - | LC2W_0429 | -
RNX_LC2W728: L-histidine reversible transport via proton symport (periplasm) | H+ [periplasm] + his-L [periplasm] <-> H+ + his-L | several | - | LC2W_2012 or LC2W_1191 | -
RNX_LC2W729: H2O transport via diffusion (periplasm) | H2O [periplasm] <-> H2O | several | - | - | -
RNX_LC2W730: H2O transport via diffusion (extracellular to periplasm) | H2O [extracellular space] <-> H2O [periplasm] | several | - | - | -
RNX_LC2W731: cytosine transport via diffusion (extracellular to periplasm) | Cytosine [extracellular space] <-> Cytosine [periplasm] | several | - | - | -
RNX_LC2W849: cytosine transport in via proton symport (periplasm) | Cytosine [periplasm] + H+ [periplasm] -> Cytosine + H+ | several | - | LC2W_2230 | -
RNX_LC2W814: Cytosine permease | Cytosine [extracellular space] <-> Cytosine | several | - | LC2W_2230 | -
RNX_LC2W732: N-Acetyl-D-glucosamine transport via diffusion (extracellular to periplasm) | N-Acetyl-D-glucosamine [extracellular space] <-> N-Acetyl-D-glucosamine [periplasm] | several | - | - | -
RNX_LC2W884: N-Acetyl-D-glucosamine transport via PEP:Pyr PTS  (periplasm) | N-Acetyl-D-glucosamine [periplasm] + Phosphoenolpyruvate -> N-Acetyl-D-glucosamine 6-phosphate + Pyruvate | several | - | (LC2W_2890 and LC2W_2875 and LC2W_1936 and LC2W_1935) or (LC2W_2340 and LC2W_1936 and LC2W_1935) | -
RNX_LC2W734: L 2 hydroxyisocaproate transport H symport | 2hxic-L + H+ <-> 2hxic-L [extracellular space] + H+ [extracellular space] | several | - | - | -
RNX_LC2W735: arsenite transporter via uniport | Arsenate ion <-> Arsenate ion [extracellular space] | several | - | LC2W_0661 | -
RNX_LC2W736: cobalt transport in/out via permease no H+ | Co2+ <-> Co2+ [extracellular space] | several | - | LC2W_0036 or LC2W_1011 or LC2W_2096 or LC2W_0813 | -
RNX_LC2W737: iron II transport via ABC system | ATP + Fe2+ [extracellular space] + H2O -> ADP + Fe2+ + H+ + Phosphate | several | - | LC2W_1999 | -
RNX_LC2W850: iron (Fe+2) transport out via proton antiport (periplasm) | Fe2+ + H+ [periplasm] -> Fe2+ [periplasm] + H+ | several | - | LC2W_2151 | -
RNX_LC2W851: iron (II) transport via ABC system (periplasm) | ATP + Fe2+ [periplasm] + H2O -> ADP + Fe2+ + H+ + Phosphate | several | - | LC2W_1999 | -
RNX_LC2W862: iron (II) transport in via proton symport (periplasm) | Fe2+ [periplasm] + H+ [periplasm] -> Fe2+ + H+ | several | - | LC2W_0038 | -
RNX_LC2W738: L-glutamine transport via ABC system | ATP + gln-L [extracellular space] + H2O -> ADP + gln-L + H+ + Phosphate | several | - | LC2W_3058 or LC2W_3057 or (LC2W_1440 and LC2W_1439 and LC2W_1438) or LC2W_1509 or LC2W_1508 or LC2W_2140 or LC2W_2139 or LC2W_0455 | -
RNX_LC2W739: L-glutamate transport via ABC system | ATP + glu-L [extracellular space] + H2O -> ADP + glu-L + H+ + Phosphate | several | - | LC2W_3020 and LC2W_1509 | -
RNX_LC2W740: D-Glucose-ABC transport | ATP + glc-D [extracellular space] + H2O -> ADP + glc-D + H+ + Phosphate | several | - | LC2W_2971 or LC2W_1145 | -
RNX_LC2W892: D-glucose transport in via proton symport (periplasm) | glc-D [periplasm] + H+ [periplasm] <-> glc-D + H+ | several | - | LC2W_1934 | -
RNX_LC2W741: L-Arabinose-ABC transport | arab-L [extracellular space] + ATP + H2O -> ADP + arab-L + H+ + Phosphate | several | - | LC2W_2971 or LC2W_1145 | -
RNX_LC2W742: glycine betaine transport via ABC system | ATP + Glycine betaine [extracellular space] + H2O -> ADP + Glycine betaine + H+ + Phosphate | several | - | (LC2W_2787 and LC2W_0061 and LC2W_0060 and LC2W_0059 and LC2W_0058) or (LC2W_2293 and LC2W_2294 and LC2W_2295 and LC2W_2786) | -
RNX_LC2W743: L-proline transport via ABC system | ATP + H2O + pro-L [extracellular space] -> ADP + H+ + Phosphate + pro-L | several | - | (LC2W_2787 and LC2W_0061 and LC2W_0060 and LC2W_0059 and LC2W_0058) or (LC2W_2293 and LC2W_2294 and LC2W_2295 and LC2W_2786) | -
RNX_LC2W744: butanesulfonate transport via ABC system | ATP + Butanesulfonate C4H9O3S [extracellular space] + H2O -> ADP + Butanesulfonate + H+ + Phosphate | several | - | LC2W_2612 and LC2W_2615 and LC2W_2616 | -
RNX_LC2W745: ethanesulfonate transport via ABC system | ATP + Ethanesulfonate C2H5O3S [extracellular space] + H2O -> ADP + Ethanesulfonate + H+ + Phosphate | several | - | LC2W_2612 and LC2W_2615 and LC2W_2616 | -
RNX_LC2W746: hexanesulfonate transport via ABC system | ATP + H2O + Hexanesulfonate C6H13O3S [extracellular space] -> ADP + H+ + Hexanesulfonate + Phosphate | several | - | LC2W_2612 and LC2W_2615 and LC2W_2616 | -
RNX_LC2W747: methanesulfonate transport via ABC system | ATP + H2O + Methanesulfonate [extracellular space] -> ADP + H+ + Methanesulfonate + Phosphate | several | - | LC2W_2612 and LC2W_2615 and LC2W_2616 | -
RNX_LC2W748: taurine transport via ABC system | ATP + H2O + Taurine C2H7NO3S [extracellular space] -> ADP + H+ + Phosphate + Taurine | several | - | LC2W_2612 and LC2W_2615 and LC2W_2616 | -
RNX_LC2W749: sulfoacetate transport via ABC system | ATP + H2O + Sulfoacetate C2H2O5S [extracellular space] -> ADP + H+ + Phosphate + Sulfoacetate | several | - | LC2W_2612 and LC2W_2615 and LC2W_2616 | -
RNX_LC2W750: isethionate transport via ABC system | ATP + H2O + Isethionate C2H5O4S [extracellular space] -> ADP + H+ + Isethionate + Phosphate | several | - | LC2W_2612 and LC2W_2615 and LC2W_2616 | -
RNX_LC2W751: manganese transport via ABC system | ATP + H2O + Manganese [extracellular space] -> ADP + H+ + Manganese + Phosphate | several | - | LC2W_2583 or LC2W_2584 or LC2W_2585 | -
RNX_LC2W847: manganese (Mn+2) transport out via proton antiport (periplasm) | H+ [periplasm] + Manganese -> H+ + Manganese [periplasm] | several | - | LC2W_2743 | -
RNX_LC2W863: manganese (Mn+2) transport in via proton symport (periplasm) | H+ [periplasm] + Manganese [periplasm] -> H+ + Manganese | several | - | LC2W_0038 | -
RNX_LC2W752: L-aspartate transport via ABC system | asp-L [extracellular space] + ATP + H2O -> ADP + asp-L + H+ + Phosphate | several | - | LC2W_2312 or LC2W_1926 | -
RNX_LC2W753: Zinc-ABC transport | ATP + H2O + Zinc [extracellular space] -> ADP + H+ + Phosphate + Zinc | several | - | LC2W_2060 and (LC2W_2597 or LC2W_2590) and LC2W_0232 | -
RNX_LC2W861: Zinc (Zn+2) ABC transporter (periplasm) | ATP + H2O + Zinc -> ADP + H+ + Phosphate + Zinc [periplasm] | several | - | LC2W_0104 | -
RNX_LC2W873: zinc (Zn+2) transport out via proton antiport (periplasm) | H+ [periplasm] + Zinc -> H+ + Zinc [periplasm] | several | - | LC2W_2743 | -
RNX_LC2W754: sulfate transport via ABC system | ATP + H2O + Sulfate [extracellular space] -> ADP + H+ + Phosphate + Sulfate | several | - | LC2W_1894 | -
RNX_LC2W755: spermidine transport via ABC system | ATP + H2O + Spermidine [extracellular space] -> ADP + H+ + Phosphate + Spermidine | several | - | LC2W_1161 and LC2W_1162 and LC2W_1163 and LC2W_1164 | -
RNX_LC2W756: putrescine transport via ABC system | ATP + H2O + Putrescine [extracellular space] -> ADP + H+ + Phosphate + Putrescine | several | - | LC2W_1161 and LC2W_1162 and LC2W_1163 and LC2W_1164 | -
RNX_LC2W757: Na+ efflux  via ABC system | ATP + H2O + Sodium -> ADP + H+ + Sodium [extracellular space] + Phosphate | several | - | LC2W_1154 | -
RNX_LC2W758: maltose transport via ABC system | ATP + H2O + Maltose C12H22O11 [extracellular space] -> ADP + H+ + Maltose + Phosphate | several | - | LC2W_1136 and LC2W_1137 and LC2W_1138 and LC2W_1134 | -
RNX_LC2W759: phosphate transport via ABC system | ATP + H2O + Phosphate [extracellular space] -> ADP + H+ + 2 Phosphate | several | - | LC2W_1036 and LC2W_1037 and LC2W_1038 and LC2W_1039 and LC2W_1040 and LC2W_1041 | -
RNX_LC2W760: D-methionine transport via ABC system | ATP + H2O + met-D [extracellular space] -> ADP + H+ + met-D + Phosphate | several | - | LC2W_0485 and LC2W_1344 and LC2W_1345 and LC2W_1347 and LC2W_1346 | -
RNX_LC2W763: sn-Glycerol 3-phosphate transport via ABC system | ATP + gl3p [extracellular space] + H2O -> ADP + gl3p + H+ + Phosphate | several | - | LC2W_0273 and LC2W_2968 and LC2W_2970 and LC2W_2969 and LC2W_2971 and LC2W_1142 | -
RNX_LC2W764: L-Isoleucine-ABC transport | ATP + H2O + ile-L [extracellular space] -> ADP + H+ + ile-L + Phosphate | several | - | LC2W_0253 or (peg_._265 or peg_._264) or LC2W_0257 or LC2W_1052 or LC2W_0254 | -
RNX_LC2W821: L-isoeucine transport in/out via proton symport | H+ [extracellular space] + ile-L [extracellular space] <-> H+ + ile-L | several | - | LC2W_0671 or LC2W_0237 | -
RNX_LC2W900: L-isoleucine reversible transport via proton symport (periplasm) | H+ [periplasm] + ile-L [periplasm] <-> H+ + ile-L | several | - | LC2W_0671 or LC2W_0237 | -
RNX_LC2W765: L-Leucine-ABC transport | ATP + H2O + leu-L [extracellular space] -> ADP + H+ + leu-L + Phosphate | several | - | LC2W_0253 or (peg_._265 or peg_._264) or LC2W_0257 or LC2W_1052 or LC2W_0254 | -
RNX_LC2W822: L-leucine transport in/out via proton symport | H+ [extracellular space] + leu-L [extracellular space] <-> H+ + leu-L | several | - | LC2W_0671 or LC2W_0237 | -
RNX_LC2W898: L-leucine reversible transport via proton symport (periplasm) | H+ [periplasm] + leu-L [periplasm] <-> H+ + leu-L | several | - | LC2W_0671 or LC2W_0237 | -
RNX_LC2W766: L-Valine-ABC transport | ATP + H2O + val-L [extracellular space] -> ADP + H+ + Phosphate + val-L | several | - | LC2W_0253 or (peg_._265 or peg_._264) or LC2W_0257 or LC2W_0254 or LC2W_1052 | -
RNX_LC2W823: L-valine transport in/out via proton symport | H+ [extracellular space] + val-L [extracellular space] <-> H+ + val-L | several | - | LC2W_0671 or LC2W_0237 | -
RNX_LC2W899: L-valine reversible transport via proton symport (periplasm) | H+ [periplasm] + val-L [periplasm] <-> H+ + val-L | several | - | LC2W_0671 or LC2W_0237 | -
RNX_LC2W767: Choline-ABC transport | ATP + Choline C5H14NO [extracellular space] + H2O -> ADP + Choline + H+ + Phosphate | several | - | LC2W_0058 and LC2W_0060 and LC2W_1439 and LC2W_0059 | -
RNX_LC2W768: Carnitine-ABC transport | ATP + L-Carnitine [extracellular space] + H2O -> ADP + L-Carnitine + H+ + Phosphate | several | - | LC2W_0058 and LC2W_0060 and LC2W_1439 and LC2W_0059 | -
RNX_LC2W769: maltohexaose transport via ABC system | ATP + H2O + Maltohexaose [extracellular space] -> ADP + H+ + Maltohexaose + Phosphate | several | - | (LC2W_2971 or LC2W_1145) or LC2W_1136 or LC2W_1137 or (LC2W_1138 or LC2W_1143) | -
RNX_LC2W770: Dipeptide transport via ABC system ala-his | ala-L-his-L [extracellular space] + ATP + H2O -> ADP + ala-L-his-L + H+ + Phosphate | several | - | (LC2W_2059 or LC2W_0231) or (LC2W_2064 or LC2W_0297 or LC2W_2101 or LC2W_1373 or LC2W_0160 or LC2W_2101 or LC2W_3007 or LC2W_1780) or (LC2W_2060 or LC2W_1784) or (LC2W_1781 or LC2W_2062 or LC2W_2201) | -
RNX_LC2W771: Dipeptide transport via ABC system gly-asn | ATP + gly-asn-L [extracellular space] + H2O -> ADP + gly-asn-L + H+ + Phosphate | several | - | (LC2W_2059 or LC2W_0231) or (LC2W_2064 or LC2W_0297 or LC2W_2101 or LC2W_1373 or LC2W_0160 or LC2W_2101 or LC2W_3007 or LC2W_1780) or (LC2W_2060 or LC2W_1784) or (LC2W_1781 or LC2W_2062 or LC2W_2201) | -
RNX_LC2W772: Dipeptide transport via ABC system cgly | ATP + Cys Gly C5H10N2O3S [extracellular space] + H2O -> ADP + Cys Gly + H+ + Phosphate | several | - | (LC2W_2059 or LC2W_0231) or (LC2W_2064 or LC2W_0297 or LC2W_2101 or LC2W_1373 or LC2W_0160 or LC2W_2101 or LC2W_3007 or LC2W_1780) or (LC2W_2060 or LC2W_1784) or (LC2W_1781 or LC2W_2062 or LC2W_2201) | -
RNX_LC2W773: Gly-Phe ABC transporters | ATP + gly-phe-L [extracellular space] + H2O -> ADP + gly-phe-L + H+ + Phosphate | several | - | (LC2W_2059 or LC2W_0231) or (LC2W_2064 or LC2W_0297 or LC2W_2101 or LC2W_1373 or LC2W_0160 or LC2W_2101 or LC2W_3007 or LC2W_1780) or (LC2W_2060 or LC2W_1784) or (LC2W_1781 or LC2W_2062 or LC2W_2201) | -
RNX_LC2W774: Dipeptide transport via ABC system gly-glu | ATP + gly-glu-L [extracellular space] + H2O -> ADP + gly-glu-L + H+ + Phosphate | several | - | (LC2W_2059 or LC2W_0231) or (LC2W_2064 or LC2W_0297 or LC2W_2101 or LC2W_1373 or LC2W_0160 or LC2W_2101 or LC2W_3007 or LC2W_1780) or (LC2W_2060 or LC2W_1784) or (LC2W_1781 or LC2W_2062 or LC2W_2201) | -
RNX_LC2W775: Dipeptide transport via ABC system ala-asp | ala-L-asp-L [extracellular space] + ATP + H2O -> ADP + ala-L-asp-L + H+ + Phosphate | several | - | (LC2W_2059 or LC2W_0231) or (LC2W_2064 or LC2W_0297 or LC2W_2101 or LC2W_1373 or LC2W_0160 or LC2W_2101 or LC2W_3007 or LC2W_1780) or (LC2W_2060 or LC2W_1784) or (LC2W_1781 or LC2W_2062 or LC2W_2201) | -
RNX_LC2W776: Dipeptide transport via ABC system ala-gln | ala-L-gln-L [extracellular space] + ATP + H2O -> ADP + ala-L-gln-L + H+ + Phosphate | several | - | (LC2W_2059 or LC2W_0231) or (LC2W_2064 or LC2W_0297 or LC2W_2101 or LC2W_1373 or LC2W_0160 or LC2W_2101 or LC2W_3007 or LC2W_1780) or (LC2W_2060 or LC2W_1784) or (LC2W_1781 or LC2W_2062 or LC2W_2201) | -
RNX_LC2W777: Dipeptide transport via ABC system ala-gly | L-alagly [extracellular space] + ATP + H2O -> L-alagly + ADP + H+ + Phosphate | several | - | (LC2W_2059 or LC2W_0231) or (LC2W_2064 or LC2W_0297 or LC2W_2101 or LC2W_1373 or LC2W_0160 or LC2W_2101 or LC2W_3007 or LC2W_1780) or (LC2W_2060 or LC2W_1784) or (LC2W_1781 or LC2W_2062 or LC2W_2201) | -
RNX_LC2W778: Dipeptide transport via ABC system gly-met | ATP + gly-met-L [extracellular space] + H2O -> ADP + gly-met-L + H+ + Phosphate | several | - | (LC2W_2059 or LC2W_0231) or (LC2W_2064 or LC2W_0297 or LC2W_2101 or LC2W_1373 or LC2W_0160 or LC2W_2101 or LC2W_3007 or LC2W_1780) or (LC2W_2060 or LC2W_1784) or (LC2W_1781 or LC2W_2062 or LC2W_2201) | -
RNX_LC2W779: Gly-Cys ABC transporters | ATP + gly-cys-L [extracellular space] + H2O -> ADP + gly-cys-L + H+ + Phosphate | several | - | (LC2W_2059 or LC2W_0231) or (LC2W_2064 or LC2W_0297 or LC2W_2101 or LC2W_1373 or LC2W_0160 or LC2W_2101 or LC2W_3007 or LC2W_1780) or (LC2W_2060 or LC2W_1784) or (LC2W_1781 or LC2W_2062 or LC2W_2201) | -